Organism: Homo sapiens
EC: 3.1.4.11
Location: Cytoplasmic
General function: Involved in calcium ion binding
Specific function: The production of the second messenger molecules diacylglycerol (DAG) and inositol 1,4,5-trisphosphate (IP3) is mediated by activated phosphatidylinositol-specific phospholipase C enzymes.
Domains: DUF1154 (PF06631), efhand_like (PF09279), PI-PLC-X (PF00388), PI-PLC-Y (PF00387), PLC-beta_C (PF08703)

Reactions:
1-phosphatidyl-1D-myo-inositol 4,5-bisphosphate + Water = myo-Inositol 1,4,5-trisphosphate + DG(22:6(4Z,7Z,10Z,13Z,16Z,19Z)/22:6(4Z,7Z,10Z,13Z,16Z,19Z)/0:0) (experimental data)
1-Phosphatidyl-D-myo-inositol 4,5-bisphosphate + Water = myo-Inositol 1,4,5-trisphosphate + 1,2-Diacyl-sn-glycerol (experimental data; R03435)

Associated metabolites:
Phosphatidylinositol-3,4,5-trisphosphate; PI(16:0/16:0); PI(16:0/16:1(9Z)); PI(16:0/16:2(9Z,12Z)); PI(16:0/18:0); PI(16:0/18:1(11Z)); PI(16:0/18:1(9Z)); PI(16:0/18:2(9Z,12Z)); PI(16:0/20:0); PI(16:0/20:2(11Z,14Z)); PI(16:0/20:3(5Z,8Z,11Z)); PI(16:0/20:3(8Z,11Z,14Z)); PI(16:0/20:4(5Z,8Z,11Z,14Z)); PI(16:0/20:4(8Z,11Z,14Z,17Z)); PI(16:0/22:2(13Z,16Z)); PI(16:0/22:3(10Z,13Z,16Z)); PI(16:0/22:4(10Z,13Z,16Z,19Z)); PI(16:0/22:4(7Z,10Z,13Z,16Z)); PI(16:0/22:5(4Z,7Z,10Z,13Z,16Z)); PI(16:0/22:5(7Z,10Z,13Z,16Z,19Z)); PI(16:1(9Z)/16:0); PI(16:1(9Z)/16:1(9Z)); PI(16:1(9Z)/18:0); PI(16:1(9Z)/18:1(11Z)); PI(16:1(9Z)/18:1(9Z)); PI(16:2(9Z,12Z)/16:0); PI(16:2(9Z,12Z)/18:0); PI(16:2(9Z,12Z)/22:3(10Z,13Z,16Z)); PI(18:0/16:0); PI(18:0/16:1(9Z)); PI(18:0/16:2(9Z,12Z)); PI(18:0/18:0); PI(18:0/18:2(9Z,12Z)); PI(18:0/18:3(6Z,9Z,12Z)); PI(18:0/18:3(9Z,12Z,15Z)); PI(18:0/20:2(11Z,14Z)); PI(18:0/20:3(5Z,8Z,11Z)); PI(18:0/20:3(8Z,11Z,14Z)); PI(18:0/20:4(5Z,8Z,11Z,14Z)); PI(18:0/20:4(8Z,11Z,14Z,17Z)); PI(18:0/22:4(10Z,13Z,16Z,19Z)); PI(18:0/22:4(7Z,10Z,13Z,16Z)); PI(18:0/22:5(4Z,7Z,10Z,13Z,16Z)); PI(18:0/22:5(7Z,10Z,13Z,16Z,19Z)); PI(18:0/22:6(4Z,7Z,10Z,13Z,16Z,19Z)); PI(18:1(11Z)/16:0); PI(18:1(11Z)/16:1(9Z)); PI(18:1(11Z)/18:1(11Z)); PI(18:1(11Z)/18:1(9Z)); PI(18:1(11Z)/18:2(9Z,12Z)); PI(18:1(11Z)/18:3(6Z,9Z,12Z)); PI(18:1(11Z)/18:3(9Z,12Z,15Z)); PI(18:1(11Z)/20:1(11Z)); PI(18:1(11Z)/20:3(5Z,8Z,11Z)); PI(18:1(11Z)/20:3(8Z,11Z,14Z)); PI(18:1(11Z)/20:4(5Z,8Z,11Z,14Z)); PI(18:1(11Z)/20:4(8Z,11Z,14Z,17Z)); PI(18:1(9Z)/16:0); PI(18:1(9Z)/16:1(9Z)); PI(18:1(9Z)/18:1(11Z)); PI(18:1(9Z)/18:1(9Z)); PI(18:1(9Z)/18:2(9Z,12Z)); PI(18:1(9Z)/18:3(6Z,9Z,12Z)); PI(18:1(9Z)/18:3(9Z,12Z,15Z)); PI(18:1(9Z)/20:1(11Z)); PI(18:1(9Z)/20:3(5Z,8Z,11Z)); PI(18:1(9Z)/20:3(8Z,11Z,14Z)); PI(18:1(9Z)/20:4(5Z,8Z,11Z,14Z)); PI(18:1(9Z)/20:4(8Z,11Z,14Z,17Z)); PI(18:2(9Z,12Z)/16:0); PI(18:2(9Z,12Z)/18:0); PI(18:2(9Z,12Z)/18:1(11Z)); PI(18:2(9Z,12Z)/18:1(9Z)); PI(18:2(9Z,12Z)/18:2(9Z,12Z)); PI(18:2(9Z,12Z)/20:0); PI(18:2(9Z,12Z)/20:1(11Z)); PI(18:2(9Z,12Z)/20:2(11Z,14Z)); PI(18:2(9Z,12Z)/20:3(5Z,8Z,11Z)); PI(18:2(9Z,12Z)/20:3(8Z,11Z,14Z)); PI(18:2(9Z,12Z)/22:2(13Z,16Z)); PI(18:2(9Z,12Z)/22:3(10Z,13Z,16Z)); PI(18:3(6Z,9Z,12Z)/18:0); PI(18:3(6Z,9Z,12Z)/18:1(11Z)); PI(18:3(6Z,9Z,12Z)/18:1(9Z)); PI(18:3(6Z,9Z,12Z)/22:3(10Z,13Z,16Z)); PI(18:3(9Z,12Z,15Z)/18:0); PI(18:3(9Z,12Z,15Z)/18:1(11Z)); PI(18:3(9Z,12Z,15Z)/18:1(9Z)); PI(18:3(9Z,12Z,15Z)/22:3(10Z,13Z,16Z)); PI(20:0/16:0); PI(20:0/18:2(9Z,12Z)); PI(20:0/20:3(8Z,11Z,14Z)); PI(20:0/20:4(5Z,8Z,11Z,14Z)); PI(20:1(11Z)/18:1(11Z)); PI(20:1(11Z)/18:1(9Z)); PI(20:1(11Z)/18:2(9Z,12Z)); PI(20:1(11Z)/20:4(5Z,8Z,11Z,14Z)); PI(20:1(11Z)/20:4(8Z,11Z,14Z,17Z)); PI(20:2(11Z,14Z)/16:0); PI(20:2(11Z,14Z)/18:0); PI(20:2(11Z,14Z)/18:2(9Z,12Z)); PI(20:2(11Z,14Z)/20:2(11Z,14Z)); PI(20:3(5Z,8Z,11Z)/16:0); PI(20:3(5Z,8Z,11Z)/18:0); PI(20:3(5Z,8Z,11Z)/18:1(11Z)); PI(20:3(5Z,8Z,11Z)/18:1(9Z)); PI(20:3(5Z,8Z,11Z)/18:2(9Z,12Z)); PI(20:3(5Z,8Z,11Z)/20:3(5Z,8Z,11Z)); PI(20:3(5Z,8Z,11Z)/20:3(8Z,11Z,14Z)); PI(20:3(8Z,11Z,14Z)/16:0); PI(20:3(8Z,11Z,14Z)/18:0); PI(20:3(8Z,11Z,14Z)/18:1(11Z)); PI(20:3(8Z,11Z,14Z)/18:1(9Z)); PI(20:3(8Z,11Z,14Z)/18:2(9Z,12Z)); PI(20:3(8Z,11Z,14Z)/20:3(5Z,8Z,11Z)); PI(20:3(8Z,11Z,14Z)/20:3(8Z,11Z,14Z)); PI(20:4(5Z,8Z,11Z,14Z)/16:0); PI(20:4(5Z,8Z,11Z,14Z)/18:0); PI(20:4(5Z,8Z,11Z,14Z)/18:1(11Z)); PI(20:4(5Z,8Z,11Z,14Z)/18:1(9Z)); PI(20:4(5Z,8Z,11Z,14Z)/20:0); PI(20:4(5Z,8Z,11Z,14Z)/20:1(11Z)); PI(20:4(8Z,11Z,14Z,17Z)/16:0); PI(20:4(8Z,11Z,14Z,17Z)/18:0); PI(20:4(8Z,11Z,14Z,17Z)/18:1(11Z)); PI(20:4(8Z,11Z,14Z,17Z)/18:1(9Z)); PI(20:4(8Z,11Z,14Z,17Z)/20:0); PI(20:4(8Z,11Z,14Z,17Z)/20:1(11Z)); PI(22:2(13Z,16Z)/16:0); PI(22:2(13Z,16Z)/18:2(9Z,12Z)); PI(22:3(10Z,13Z,16Z)/16:0); PI(22:3(10Z,13Z,16Z)/16:2(9Z,12Z)); PI(22:3(10Z,13Z,16Z)/18:2(9Z,12Z)); PI(22:3(10Z,13Z,16Z)/18:3(6Z,9Z,12Z)); PI(22:3(10Z,13Z,16Z)/18:3(9Z,12Z,15Z)); PI(22:4(10Z,13Z,16Z,19Z)/16:0); PI(22:4(10Z,13Z,16Z,19Z)/18:0); PI(22:4(7Z,10Z,13Z,16Z)/16:0); PI(22:4(7Z,10Z,13Z,16Z)/18:0); PI(22:5(4Z,7Z,10Z,13Z,16Z)/16:0); PI(22:5(4Z,7Z,10Z,13Z,16Z)/18:0); PI(22:5(7Z,10Z,13Z,16Z,19Z)/16:0); PI(22:5(7Z,10Z,13Z,16Z,19Z)/18:0); PI(22:6(4Z,7Z,10Z,13Z,16Z,19Z)/18:0); PIP(16:0/22:4(10Z,13Z,16Z,19Z)); PIP(16:0/18:0); PIP(16:0/18:1(11Z)); PIP[3'](16:0/18:1(9Z)); PIP(16:0/18:2(9Z,12Z)); PIP(16:0/20:1(11Z)); PIP(16:0/20:2(11Z,14Z)); PIP(16:0/20:3(5Z,8Z,11Z)); PIP(16:0/20:3(8Z,11Z,14Z)); PIP(16:0/20:4(5Z,8Z,11Z,14Z)); PIP(16:0/20:4(8Z,11Z,14Z,17Z)); PIP(16:0/22:2(13Z,16Z)); PIP(16:0/22:4(7Z,10Z,13Z,16Z)); PIP(16:0/22:5(4Z,7Z,10Z,13Z,16Z)); PIP(16:0/22:5(7Z,10Z,13Z,16Z,19Z)); PIP(16:1(9Z)/16:1(9Z)); PIP(16:1(9Z)/18:0); PIP(16:1(9Z)/18:1(11Z)); PIP(16:1(9Z)/18:1(9Z)); PIP(16:2(9Z,12Z)/16:0); PIP(16:2(9Z,12Z)/18:0); PIP(16:2(9Z,12Z)/22:3(10Z,13Z,16Z)); PIP(18:0/16:0); PIP(18:0/16:1(9Z)); PIP(18:0/16:2(9Z,12Z)); PIP(18:0/18:1(11Z)); PIP(18:0/18:1(9Z)); PIP(18:0/18:2(9Z,12Z)); PIP(18:0/18:3(6Z,9Z,12Z)); PIP(18:0/18:3(9Z,12Z,15Z)); PIP(18:0/20:3(5Z,8Z,11Z)); PIP(18:0/20:3(8Z,11Z,14Z)); PIP(18:0/20:4(5Z,8Z,11Z,14Z)); PIP(18:0/20:4(8Z,11Z,14Z,17Z)); PIP(18:1(11Z)/16:0); PIP(18:1(11Z)/16:1(9Z)); PIP(18:1(11Z)/18:0); PIP(18:1(11Z)/18:1(11Z)); PIP(18:1(11Z)/18:1(9Z)); PIP(18:1(11Z)/18:2(9Z,12Z)); PIP(18:1(11Z)/18:3(6Z,9Z,12Z)); PIP(18:1(11Z)/20:3(5Z,8Z,11Z)); PIP(18:1(11Z)/20:3(8Z,11Z,14Z)); PIP(18:1(11Z)/20:4(5Z,8Z,11Z,14Z)); PIP(18:1(11Z)/20:4(8Z,11Z,14Z,17Z)); PIP(18:1(15Z)/20:1(11Z)); PIP(18:1(9Z)/16:0); PIP(18:1(9Z)/16:1(9Z)); PIP(18:1(9Z)/18:0); PIP(18:1(9Z)/18:1(11Z)); PIP(18:1(9Z)/18:1(9Z)); PIP(18:1(9Z)/18:2(9Z,12Z)); PIP(18:1(9Z)/20:1(11Z)); PIP(18:1(9Z)/20:3(5Z,8Z,11Z)); PIP(18:1(9Z)/20:3(8Z,11Z,14Z)); PIP(18:1(9Z)/20:4(5Z,8Z,11Z,14Z)); PIP(18:1(9Z)/20:4(8Z,11Z,14Z,17Z)); PIP(18:1(9Z)/18:3(6Z,9Z,12Z)); PIP(18:2(9Z,12Z)/16:0); PIP(18:2(9Z,12Z)/18:0); PIP(18:2(9Z,12Z)/18:1(11Z)); PIP(18:2(9Z,12Z)/18:1(9Z)); PIP(18:2(9Z,12Z)/18:2(9Z,12Z)); PIP(18:2(9Z,12Z)/20:0); PIP(18:2(9Z,12Z)/20:1(11Z)); PIP(18:2(9Z,12Z)/20:2(11Z,14Z)); PIP(18:2(9Z,12Z)/20:3(5Z,8Z,11Z)); PIP(18:2(9Z,12Z)/20:3(8Z,11Z,14Z)); PIP(18:3(6Z,9Z,12Z)/18:0); PIP(18:3(6Z,9Z,12Z)/18:1(11Z)); PIP(18:3(6Z,9Z,12Z)/18:1(9Z)); PIP(18:3(9Z,12Z,15Z)/18:0); PIP(20:0/18:2(9Z,12Z)); PIP(20:1(11Z)/16:0); PIP(20:1(11Z)/18:1(11Z)); PIP(20:1(11Z)/18:1(9Z)); PIP(20:1(11Z)/18:2(9Z,12Z)); PIP(20:2(11Z,14Z)/18:0); PIP(20:2(11Z,14Z)/16:0); PIP(20:2(11Z,14Z)/18:2(9Z,12Z)); PIP(20:3(5Z,8Z,11Z)/16:0); PIP(20:3(5Z,8Z,11Z)/18:0); PIP(20:3(5Z,8Z,11Z)/18:1(11Z)); PIP(20:3(5Z,8Z,11Z)/18:1(9Z)); PIP(20:3(5Z,8Z,11Z)/18:2(9Z,12Z)); PIP(20:3(8Z,11Z,14Z)/16:0); PIP(20:3(8Z,11Z,14Z)/18:0); PIP(20:3(8Z,11Z,14Z)/18:1(11Z)); PIP(20:3(8Z,11Z,14Z)/18:1(9Z)); PIP(20:3(8Z,11Z,14Z)/18:2(9Z,12Z)); PIP(20:4(5Z,8Z,11Z,14Z)/16:0); PIP(20:4(5Z,8Z,11Z,14Z)/18:0); PIP(20:4(5Z,8Z,11Z,14Z)/18:1(11Z)); PIP(20:4(5Z,8Z,11Z,14Z)/18:1(9Z)); PIP(20:4(8Z,11Z,14Z,17Z)/16:0); PIP(20:4(8Z,11Z,14Z,17Z)/18:0); PIP(20:4(8Z,11Z,14Z,17Z)/18:1(11Z)); PIP(20:4(8Z,11Z,14Z,17Z)/18:1(9Z)); PIP(22:2(13Z,16Z)/16:0); PIP(22:3(10Z,13Z,16Z)/16:2(9Z,12Z)); PIP(22:4(10Z,13Z,16Z,19Z)/16:0); PIP(22:4(7Z,10Z,13Z,16Z)/16:0); PIP(22:5(4Z,7Z,10Z,13Z,16Z)/16:0); PIP(22:5(7Z,10Z,13Z,16Z,19Z)/16:0); PIP2(16:0/16:0); PIP2(16:0/16:1(9Z)); PIP2(16:0/16:2(9Z,12Z)); PIP2(16:0/18:0); PIP2(16:0/18:1(11Z)); PIP2(16:0/18:1(9Z)); PIP2(16:0/18:2(9Z,12Z)); PIP2(16:0/20:1(11Z)); PIP2(16:0/20:2(11Z,14Z)); PIP2(16:0/20:3(5Z,8Z,11Z)); PIP2(16:0/20:3(8Z,11Z,14Z)); PIP2(16:0/20:4(5Z,8Z,11Z,14Z)); PIP2(16:0/20:4(8Z,11Z,14Z,17Z)); PIP2(16:0/22:2(13Z,16Z)); PIP2(16:0/22:3(10Z,13Z,16Z)); PIP2(16:0/22:4(10Z,13Z,16Z,19Z)); PIP2(16:0/22:4(7Z,10Z,13Z,16Z)); PIP2(16:0/22:5(4Z,7Z,10Z,13Z,16Z)); PIP2(16:0/22:5(7Z,10Z,13Z,16Z,19Z)); PIP2(16:1(9Z)/16:0); PIP2(16:1(9Z)/16:1(9Z)); PIP2(16:1(9Z)/18:0); PIP2(16:1(9Z)/18:1(11Z)); PIP2(16:1(9Z)/18:1(9Z)); PIP2(16:2(9Z,12Z)/16:0); PIP2(16:2(9Z,12Z)/18:0); PIP2(16:2(9Z,12Z)/22:3(10Z,13Z,16Z)); PIP2(18:0/16:0); PIP2(18:0/16:1(9Z)); PIP2(18:0/16:2(9Z,12Z)); PIP2(18:0/18:1(11Z)); PIP2(18:0/18:1(9Z)); PIP2(18:0/18:2(9Z,12Z)); PIP2(18:0/18:3(6Z,9Z,12Z)); PIP2(18:0/18:3(9Z,12Z,15Z)); PIP2(18:0/20:2(11Z,14Z)); PIP2(18:0/20:3(5Z,8Z,11Z)); PIP2(18:0/20:3(8Z,11Z,14Z)); PIP2(18:0/20:4(5Z,8Z,11Z,14Z)); PIP2(18:0/20:4(8Z,11Z,14Z,17Z)); PIP2(18:1(11Z)/16:0); PIP2(18:1(11Z)/16:1(9Z)); PIP2(18:1(11Z)/18:0); PIP2(18:1(11Z)/18:1(11Z)); PIP2(18:1(11Z)/18:1(9Z)); PIP2(18:1(11Z)/18:2(9Z,12Z)); PIP2(18:1(11Z)/18:3(6Z,9Z,12Z)); PIP2(18:1(11Z)/18:3(9Z,12Z,15Z)); PIP2(18:1(11Z)/20:1(11Z)); PIP2(18:1(11Z)/20:3(5Z,8Z,11Z)); PIP2(18:1(11Z)/20:3(8Z,11Z,14Z)); PIP2(18:1(11Z)/20:4(5Z,8Z,11Z,14Z)); PIP2(18:1(11Z)/20:4(8Z,11Z,14Z,17Z)); PIP2(18:1(9Z)/16:0); PIP2(18:1(9Z)/16:1(9Z)); PIP2(18:1(9Z)/18:0); PIP2(18:1(9Z)/18:1(11Z)); PIP2(18:1(9Z)/18:1(9Z)); PIP2(18:1(9Z)/18:2(9Z,12Z)); PIP2(18:1(9Z)/18:3(6Z,9Z,12Z)); PIP2(18:1(9Z)/18:3(9Z,12Z,15Z)); PIP2(18:1(9Z)/20:1(11Z)); PIP2(18:1(9Z)/20:3(5Z,8Z,11Z)); PIP2(18:1(9Z)/20:3(8Z,11Z,14Z)); PIP2(18:1(9Z)/20:4(5Z,8Z,11Z,14Z)); PIP2(18:1(9Z)/20:4(8Z,11Z,14Z,17Z)); PIP2(18:2(9Z,12Z)/16:0); PIP2(18:2(9Z,12Z)/18:0); PIP2(18:2(9Z,12Z)/18:1(11Z)); PIP2(18:2(9Z,12Z)/18:1(9Z)); PIP2(18:2(9Z,12Z)/18:2(9Z,12Z)); PIP2(18:2(9Z,12Z)/20:0); PIP2(18:2(9Z,12Z)/20:1(11Z)); PIP2(18:2(9Z,12Z)/20:2(11Z,14Z)); PIP2(18:2(9Z,12Z)/20:3(5Z,8Z,11Z)); PIP2(18:2(9Z,12Z)/20:3(8Z,11Z,14Z)); PIP2(18:3(6Z,9Z,12Z)/18:0); PIP2(18:3(6Z,9Z,12Z)/18:1(11Z)); PIP2(18:3(6Z,9Z,12Z)/18:1(9Z)); PIP2(18:3(9Z,12Z,15Z)/18:0); PIP2(18:3(9Z,12Z,15Z)/18:1(11Z)); PIP2(18:3(9Z,12Z,15Z)/18:1(9Z)); PIP2(20:0/18:2(9Z,12Z)); PIP2(20:1(11Z)/16:0); PIP2(20:1(11Z)/18:1(11Z)); PIP2(20:1(11Z)/18:1(9Z)); PIP2(20:1(11Z)/18:2(9Z,12Z)); PIP2(20:2(11Z,14Z)/16:0); PIP2(20:2(11Z,14Z)/18:0); PIP2(20:2(11Z,14Z)/18:2(9Z,12Z)); PIP2(20:3(5Z,8Z,11Z)/16:0); PIP2(20:3(5Z,8Z,11Z)/18:0); PIP2(20:3(5Z,8Z,11Z)/18:1(11Z)); PIP2(20:3(5Z,8Z,11Z)/18:1(9Z)); PIP2(20:3(5Z,8Z,11Z)/18:2(9Z,12Z)); PIP2(20:3(8Z,11Z,14Z)/16:0); PIP2(20:3(8Z,11Z,14Z)/18:0); PIP2(20:3(8Z,11Z,14Z)/18:1(11Z)); PIP2(20:3(8Z,11Z,14Z)/18:1(9Z)); PIP2(20:3(8Z,11Z,14Z)/18:2(9Z,12Z)); PIP2(20:4(5Z,8Z,11Z,14Z)/16:0); PIP2(20:4(5Z,8Z,11Z,14Z)/18:0); PIP2(20:4(5Z,8Z,11Z,14Z)/18:1(11Z)); PIP2(20:4(5Z,8Z,11Z,14Z)/18:1(9Z)); PIP2(20:4(8Z,11Z,14Z,17Z)/16:0); PIP2(20:4(8Z,11Z,14Z,17Z)/18:0); PIP2(20:4(8Z,11Z,14Z,17Z)/18:1(11Z)); PIP2(20:4(8Z,11Z,14Z,17Z)/18:1(9Z)); PIP2(22:2(13Z,16Z)/16:0); PIP2(22:3(10Z,13Z,16Z)/16:0); PIP2(22:3(10Z,13Z,16Z)/16:2(9Z,12Z)); PIP2(22:4(10Z,13Z,16Z,19Z)/16:0); PIP2(22:4(7Z,10Z,13Z,16Z)/16:0); PIP2(22:5(4Z,7Z,10Z,13Z,16Z)/16:0); PIP2(22:5(7Z,10Z,13Z,16Z,19Z)/16:0); PIP3(16:0/16:0); PIP3(16:0/16:1(9Z)); PIP3(16:0/18:1(11Z)); PIP3(16:0/18:1(9Z)); PIP3(18:0/16:1(9Z)); PIP3(18:0/18:1(11Z)); PIP3(18:0/18:1(9Z)); PIP3(18:1(11Z)/18:1(11Z)); PIP3(18:1(11Z)/18:1(9Z)); PIP3(18:1(11Z)/20:3(5Z,8Z,11Z)); PIP3(18:1(11Z)/20:3(8Z,11Z,14Z)); PIP3(18:1(9Z)/18:1(11Z)); PIP3(18:1(9Z)/18:1(9Z)); PIP3(18:1(9Z)/20:3(5Z,8Z,11Z)); PIP3(18:1(9Z)/20:3(8Z,11Z,14Z)); PIP3(18:2(9Z,12Z)/20:1(11Z)); DG(14:0/14:0/0:0); DG(14:0/14:1(9Z)/0:0); DG(14:0/15:0/0:0); DG(14:0/16:0/0:0); DG(14:0/16:1(9Z)/0:0); DG(14:0/18:0/0:0); DG(14:0/18:1(11Z)/0:0); DG(14:0/18:1(9Z)/0:0); DG(14:0/18:2(9Z,12Z)/0:0); DG(14:0/18:3(6Z,9Z,12Z)/0:0); DG(14:0/18:3(9Z,12Z,15Z)/0:0); DG(14:0/18:4(6Z,9Z,12Z,15Z)/0:0); DG(14:0/20:0/0:0); DG(14:0/20:1(11Z)/0:0); DG(14:0/20:2(11Z,14Z)/0:0); DG(14:0/20:3(5Z,8Z,11Z)/0:0); DG(14:0/20:3(8Z,11Z,14Z)/0:0); DG(14:0/20:4(5Z,8Z,11Z,14Z)/0:0); DG(14:0/20:4(8Z,11Z,14Z,17Z)/0:0); DG(14:0/20:5(5Z,8Z,11Z,14Z,17Z)/0:0); DG(14:0/22:0/0:0); DG(14:0/22:1(13Z)/0:0); DG(14:0/22:2(13Z,16Z)/0:0); DG(14:0/22:4(7Z,10Z,13Z,16Z)/0:0); DG(14:0/22:5(4Z,7Z,10Z,13Z,16Z)/0:0); DG(14:0/22:5(7Z,10Z,13Z,16Z,19Z)/0:0); DG(14:0/22:6(4Z,7Z,10Z,13Z,16Z,19Z)/0:0); DG(14:0/24:0/0:0); DG(14:0/24:1(15Z)/0:0); DG(14:1(9Z)/14:0/0:0); DG(14:1(9Z)/14:1(9Z)/0:0); DG(14:1(9Z)/15:0/0:0); DG(14:1(9Z)/16:0/0:0); DG(14:1(9Z)/16:1(9Z)/0:0); DG(14:1(9Z)/18:0/0:0); DG(14:1(9Z)/18:1(11Z)/0:0); DG(14:1(9Z)/18:1(9Z)/0:0); DG(14:1(9Z)/18:2(9Z,12Z)/0:0); DG(14:1(9Z)/18:3(6Z,9Z,12Z)/0:0); DG(14:1(9Z)/18:3(9Z,12Z,15Z)/0:0); DG(14:1(9Z)/18:4(6Z,9Z,12Z,15Z)/0:0); DG(14:1(9Z)/20:0/0:0); DG(14:1(9Z)/20:1(11Z)/0:0); DG(14:1(9Z)/20:2(11Z,14Z)/0:0); DG(14:1(9Z)/20:3(5Z,8Z,11Z)/0:0); DG(14:1(9Z)/20:3(8Z,11Z,14Z)/0:0); DG(14:1(9Z)/20:4(5Z,8Z,11Z,14Z)/0:0); DG(14:1(9Z)/20:4(8Z,11Z,14Z,17Z)/0:0); DG(14:1(9Z)/20:5(5Z,8Z,11Z,14Z,17Z)/0:0); DG(14:1(9Z)/22:0/0:0); DG(14:1(9Z)/22:1(13Z)/0:0); DG(14:1(9Z)/22:2(13Z,16Z)/0:0); DG(14:1(9Z)/22:4(7Z,10Z,13Z,16Z)/0:0); DG(14:1(9Z)/22:5(4Z,7Z,10Z,13Z,16Z)/0:0); DG(14:1(9Z)/22:5(7Z,10Z,13Z,16Z,19Z)/0:0); DG(14:1(9Z)/22:6(4Z,7Z,10Z,13Z,16Z,19Z)/0:0); DG(14:1(9Z)/24:0/0:0); DG(14:1(9Z)/24:1(15Z)/0:0); DG(15:0/14:0/0:0); DG(15:0/14:1(9Z)/0:0); DG(15:0/15:0/0:0); DG(15:0/16:0/0:0); DG(15:0/16:1(9Z)/0:0); DG(15:0/18:0/0:0); DG(15:0/18:1(11Z)/0:0); DG(15:0/18:1(9Z)/0:0); DG(15:0/18:2(9Z,12Z)/0:0); DG(15:0/18:3(6Z,9Z,12Z)/0:0); DG(15:0/18:3(9Z,12Z,15Z)/0:0); DG(15:0/18:4(6Z,9Z,12Z,15Z)/0:0); DG(15:0/20:0/0:0); DG(15:0/20:1(11Z)/0:0); DG(15:0/20:2(11Z,14Z)/0:0); DG(15:0/20:3(5Z,8Z,11Z)/0:0); DG(15:0/20:3(8Z,11Z,14Z)/0:0); DG(15:0/20:4(5Z,8Z,11Z,14Z)/0:0); DG(15:0/20:4(8Z,11Z,14Z,17Z)/0:0); DG(15:0/20:5(5Z,8Z,11Z,14Z,17Z)/0:0); DG(15:0/22:0/0:0); DG(15:0/22:1(13Z)/0:0); DG(15:0/22:2(13Z,16Z)/0:0); DG(15:0/22:4(7Z,10Z,13Z,16Z)/0:0); DG(15:0/22:5(4Z,7Z,10Z,13Z,16Z)/0:0); DG(15:0/22:5(7Z,10Z,13Z,16Z,19Z)/0:0); DG(15:0/22:6(4Z,7Z,10Z,13Z,16Z,19Z)/0:0); DG(15:0/24:0/0:0); DG(15:0/24:1(15Z)/0:0); DG(16:0/14:0/0:0); DG(16:0/14:1(9Z)/0:0); DG(16:0/15:0/0:0); DG(16:0/16:0/0:0); DG(16:0/16:1(9Z)/0:0); DG(16:0/18:0/0:0); DG(16:0/18:1(11Z)/0:0); DG(16:0/18:1(9Z)/0:0); DG(16:0/18:2(9Z,12Z)/0:0); DG(16:0/18:3(6Z,9Z,12Z)/0:0); DG(16:0/18:3(9Z,12Z,15Z)/0:0); DG(16:0/18:4(6Z,9Z,12Z,15Z)/0:0); DG(16:0/20:0/0:0); DG(16:0/20:1(11Z)/0:0); DG(16:0/20:2(11Z,14Z)/0:0); DG(16:0/20:3(5Z,8Z,11Z)/0:0); DG(16:0/20:3(8Z,11Z,14Z)/0:0); DG(16:0/20:4(5Z,8Z,11Z,14Z)/0:0); DG(16:0/20:4(8Z,11Z,14Z,17Z)/0:0); DG(16:0/20:5(5Z,8Z,11Z,14Z,17Z)/0:0); DG(16:0/22:0/0:0); DG(16:0/22:1(13Z)/0:0); DG(16:0/22:2(13Z,16Z)/0:0); DG(16:0/22:4(7Z,10Z,13Z,16Z)/0:0); DG(16:0/22:5(4Z,7Z,10Z,13Z,16Z)/0:0); DG(16:0/22:5(7Z,10Z,13Z,16Z,19Z)/0:0); DG(16:0/22:6(4Z,7Z,10Z,13Z,16Z,19Z)/0:0); DG(16:0/24:0/0:0); DG(16:0/24:1(15Z)/0:0); DG(16:1(9Z)/14:0/0:0); DG(16:1(9Z)/14:1(9Z)/0:0); DG(16:1(9Z)/15:0/0:0); DG(16:1(9Z)/16:0/0:0); DG(16:1(9Z)/16:1(9Z)/0:0); DG(16:1(9Z)/18:0/0:0); DG(16:1(9Z)/18:1(11Z)/0:0); DG(16:1(9Z)/18:1(9Z)/0:0); DG(16:1(9Z)/18:2(9Z,12Z)/0:0); DG(16:1(9Z)/18:3(6Z,9Z,12Z)/0:0); DG(16:1(9Z)/18:3(9Z,12Z,15Z)/0:0); DG(16:1(9Z)/18:4(6Z,9Z,12Z,15Z)/0:0); DG(16:1(9Z)/20:0/0:0); DG(16:1(9Z)/20:1(11Z)/0:0); DG(16:1(9Z)/20:2(11Z,14Z)/0:0); DG(16:1(9Z)/20:3(5Z,8Z,11Z)/0:0); DG(16:1(9Z)/20:3(8Z,11Z,14Z)/0:0); DG(16:1(9Z)/20:4(5Z,8Z,11Z,14Z)/0:0); DG(16:1(9Z)/20:4(8Z,11Z,14Z,17Z)/0:0); DG(16:1(9Z)/20:5(5Z,8Z,11Z,14Z,17Z)/0:0); DG(16:1(9Z)/22:0/0:0); DG(16:1(9Z)/22:1(13Z)/0:0); DG(16:1(9Z)/22:2(13Z,16Z)/0:0); DG(16:1(9Z)/22:4(7Z,10Z,13Z,16Z)/0:0); DG(16:1(9Z)/22:5(4Z,7Z,10Z,13Z,16Z)/0:0); DG(16:1(9Z)/22:5(7Z,10Z,13Z,16Z,19Z)/0:0); DG(16:1(9Z)/22:6(4Z,7Z,10Z,13Z,16Z,19Z)/0:0); DG(16:1(9Z)/24:0/0:0); DG(16:1(9Z)/24:1(15Z)/0:0); DG(18:0/14:0/0:0); DG(18:0/14:1(9Z)/0:0); DG(18:0/15:0/0:0); DG(18:0/16:0/0:0); DG(18:0/16:1(9Z)/0:0); DG(18:0/18:0/0:0); DG(18:0/18:1(11Z)/0:0); DG(18:0/18:1(9Z)/0:0); DG(18:0/18:2(9Z,12Z)/0:0); DG(18:0/18:3(6Z,9Z,12Z)/0:0); DG(18:0/18:3(9Z,12Z,15Z)/0:0); DG(18:0/18:4(6Z,9Z,12Z,15Z)/0:0); DG(18:0/20:0/0:0); DG(18:0/20:1(11Z)/0:0); DG(18:0/20:2(11Z,14Z)/0:0); DG(18:0/20:3(5Z,8Z,11Z)/0:0); DG(18:0/20:3(8Z,11Z,14Z)/0:0); DG(18:0/20:4(5Z,8Z,11Z,14Z)/0:0); DG(18:0/20:4(8Z,11Z,14Z,17Z)/0:0); DG(18:0/20:5(5Z,8Z,11Z,14Z,17Z)/0:0); DG(18:0/22:0/0:0); DG(18:0/22:1(13Z)/0:0); DG(18:0/22:2(13Z,16Z)/0:0); DG(18:0/22:4(7Z,10Z,13Z,16Z)/0:0); DG(18:0/22:5(4Z,7Z,10Z,13Z,16Z)/0:0); DG(18:0/22:5(7Z,10Z,13Z,16Z,19Z)/0:0); DG(18:0/22:6(4Z,7Z,10Z,13Z,16Z,19Z)/0:0); DG(18:0/24:0/0:0); DG(18:0/24:1(15Z)/0:0); DG(18:1(11Z)/14:0/0:0); DG(18:1(11Z)/14:1(9Z)/0:0); DG(18:1(11Z)/15:0/0:0); DG(18:1(11Z)/16:0/0:0); DG(18:1(11Z)/16:1(9Z)/0:0); DG(18:1(11Z)/18:0/0:0); DG(18:1(11Z)/18:1(11Z)/0:0); DG(18:1(11Z)/18:1(9Z)/0:0); DG(18:1(11Z)/18:2(9Z,12Z)/0:0); DG(18:1(11Z)/18:3(6Z,9Z,12Z)/0:0); DG(18:1(11Z)/18:3(9Z,12Z,15Z)/0:0); DG(18:1(11Z)/18:4(6Z,9Z,12Z,15Z)/0:0); DG(18:1(11Z)/20:0/0:0); DG(18:1(11Z)/20:1(11Z)/0:0); DG(18:1(11Z)/20:2(11Z,14Z)/0:0); DG(18:1(11Z)/20:3(5Z,8Z,11Z)/0:0); DG(18:1(11Z)/20:3(8Z,11Z,14Z)/0:0); DG(18:1(11Z)/20:4(5Z,8Z,11Z,14Z)/0:0); DG(18:1(11Z)/20:4(8Z,11Z,14Z,17Z)/0:0); DG(18:1(11Z)/20:5(5Z,8Z,11Z,14Z,17Z)/0:0); DG(18:1(11Z)/22:0/0:0); DG(18:1(11Z)/22:1(13Z)/0:0); DG(18:1(11Z)/22:2(13Z,16Z)/0:0); DG(18:1(11Z)/22:4(7Z,10Z,13Z,16Z)/0:0); DG(18:1(11Z)/22:5(4Z,7Z,10Z,13Z,16Z)/0:0); DG(18:1(11Z)/22:5(7Z,10Z,13Z,16Z,19Z)/0:0); DG(18:1(11Z)/22:6(4Z,7Z,10Z,13Z,16Z,19Z)/0:0); DG(18:1(11Z)/24:0/0:0); DG(18:1(11Z)/24:1(15Z)/0:0); DG(18:1(9Z)/14:0/0:0); DG(18:1(9Z)/14:1(9Z)/0:0); DG(18:1(9Z)/15:0/0:0); DG(18:1(9Z)/16:0/0:0); DG(18:1(9Z)/16:1(9Z)/0:0); DG(18:1(9Z)/18:0/0:0); DG(18:1(9Z)/18:1(11Z)/0:0); DG(18:1(9Z)/18:1(9Z)/0:0); DG(18:1(9Z)/18:2(9Z,12Z)/0:0); DG(18:1(9Z)/18:3(6Z,9Z,12Z)/0:0); DG(18:1(9Z)/18:3(9Z,12Z,15Z)/0:0); DG(18:1(9Z)/18:4(6Z,9Z,12Z,15Z)/0:0); DG(18:1(9Z)/20:0/0:0); DG(18:1(9Z)/20:1(11Z)/0:0); DG(18:1(9Z)/20:2(11Z,14Z)/0:0); DG(18:1(9Z)/20:3(5Z,8Z,11Z)/0:0); DG(18:1(9Z)/20:3(8Z,11Z,14Z)/0:0); DG(18:1(9Z)/20:4(5Z,8Z,11Z,14Z)/0:0); DG(18:1(9Z)/20:4(8Z,11Z,14Z,17Z)/0:0); DG(18:1(9Z)/20:5(5Z,8Z,11Z,14Z,17Z)/0:0); DG(18:1(9Z)/22:0/0:0); DG(18:1(9Z)/22:1(13Z)/0:0); DG(18:1(9Z)/22:2(13Z,16Z)/0:0); DG(18:1(9Z)/22:4(7Z,10Z,13Z,16Z)/0:0); DG(18:1(9Z)/22:5(4Z,7Z,10Z,13Z,16Z)/0:0); DG(18:1(9Z)/22:5(7Z,10Z,13Z,16Z,19Z)/0:0); DG(18:1(9Z)/22:6(4Z,7Z,10Z,13Z,16Z,19Z)/0:0); DG(18:1(9Z)/24:0/0:0); DG(18:1(9Z)/24:1(15Z)/0:0); DG(18:2(9Z,12Z)/14:0/0:0); DG(18:2(9Z,12Z)/14:1(9Z)/0:0); DG(18:2(9Z,12Z)/15:0/0:0); DG(18:2(9Z,12Z)/16:0/0:0); DG(18:2(9Z,12Z)/16:1(9Z)/0:0); DG(18:2(9Z,12Z)/18:0/0:0); DG(18:2(9Z,12Z)/18:1(11Z)/0:0); DG(18:2(9Z,12Z)/18:1(9Z)/0:0); DG(18:2(9Z,12Z)/18:2(9Z,12Z)/0:0); DG(18:2(9Z,12Z)/18:3(6Z,9Z,12Z)/0:0); DG(18:2(9Z,12Z)/18:3(9Z,12Z,15Z)/0:0); DG(18:2(9Z,12Z)/18:4(6Z,9Z,12Z,15Z)/0:0); DG(18:2(9Z,12Z)/20:0/0:0); DG(18:2(9Z,12Z)/20:1(11Z)/0:0); DG(18:2(9Z,12Z)/20:2(11Z,14Z)/0:0); DG(18:2(9Z,12Z)/20:3(5Z,8Z,11Z)/0:0); DG(18:2(9Z,12Z)/20:3(8Z,11Z,14Z)/0:0); DG(18:2(9Z,12Z)/20:4(5Z,8Z,11Z,14Z)/0:0); DG(18:2(9Z,12Z)/20:4(8Z,11Z,14Z,17Z)/0:0); DG(18:2(9Z,12Z)/20:5(5Z,8Z,11Z,14Z,17Z)/0:0); DG(18:2(9Z,12Z)/22:0/0:0); DG(18:2(9Z,12Z)/22:1(13Z)/0:0); DG(18:2(9Z,12Z)/22:2(13Z,16Z)/0:0); DG(18:2(9Z,12Z)/22:4(7Z,10Z,13Z,16Z)/0:0); DG(18:2(9Z,12Z)/22:5(4Z,7Z,10Z,13Z,16Z)/0:0); DG(18:2(9Z,12Z)/22:5(7Z,10Z,13Z,16Z,19Z)/0:0); DG(18:2(9Z,12Z)/22:6(4Z,7Z,10Z,13Z,16Z,19Z)/0:0); DG(18:2(9Z,12Z)/24:0/0:0); DG(18:2(9Z,12Z)/24:1(15Z)/0:0); DG(18:3(6Z,9Z,12Z)/14:0/0:0); DG(18:3(6Z,9Z,12Z)/14:1(9Z)/0:0); DG(18:3(6Z,9Z,12Z)/15:0/0:0); DG(18:3(6Z,9Z,12Z)/16:0/0:0); DG(18:3(6Z,9Z,12Z)/16:1(9Z)/0:0); DG(18:3(6Z,9Z,12Z)/18:0/0:0); DG(18:3(6Z,9Z,12Z)/18:1(11Z)/0:0); DG(18:3(6Z,9Z,12Z)/18:1(9Z)/0:0); DG(18:3(6Z,9Z,12Z)/18:2(9Z,12Z)/0:0); DG(18:3(6Z,9Z,12Z)/18:3(6Z,9Z,12Z)/0:0); DG(18:3(6Z,9Z,12Z)/18:3(9Z,12Z,15Z)/0:0); DG(18:3(6Z,9Z,12Z)/18:4(6Z,9Z,12Z,15Z)/0:0); DG(18:3(6Z,9Z,12Z)/20:0/0:0); DG(18:3(6Z,9Z,12Z)/20:1(11Z)/0:0); DG(18:3(6Z,9Z,12Z)/20:2(11Z,14Z)/0:0); DG(18:3(6Z,9Z,12Z)/20:3(5Z,8Z,11Z)/0:0); DG(18:3(6Z,9Z,12Z)/20:3(8Z,11Z,14Z)/0:0); DG(18:3(6Z,9Z,12Z)/20:4(5Z,8Z,11Z,14Z)/0:0); DG(18:3(6Z,9Z,12Z)/20:4(8Z,11Z,14Z,17Z)/0:0); DG(18:3(6Z,9Z,12Z)/20:5(5Z,8Z,11Z,14Z,17Z)/0:0); DG(18:3(6Z,9Z,12Z)/22:0/0:0); DG(18:3(6Z,9Z,12Z)/22:1(13Z)/0:0); DG(18:3(6Z,9Z,12Z)/22:2(13Z,16Z)/0:0); DG(18:3(6Z,9Z,12Z)/22:4(7Z,10Z,13Z,16Z)/0:0); DG(18:3(6Z,9Z,12Z)/22:5(4Z,7Z,10Z,13Z,16Z)/0:0); DG(18:3(6Z,9Z,12Z)/22:5(7Z,10Z,13Z,16Z,19Z)/0:0); DG(18:3(6Z,9Z,12Z)/22:6(4Z,7Z,10Z,13Z,16Z,19Z)/0:0); DG(18:3(6Z,9Z,12Z)/24:0/0:0); DG(18:3(6Z,9Z,12Z)/24:1(15Z)/0:0); DG(18:3(9Z,12Z,15Z)/14:0/0:0); DG(18:3(9Z,12Z,15Z)/14:1(9Z)/0:0); DG(18:3(9Z,12Z,15Z)/15:0/0:0); DG(18:3(9Z,12Z,15Z)/16:0/0:0); DG(18:3(9Z,12Z,15Z)/16:1(9Z)/0:0); DG(18:3(9Z,12Z,15Z)/18:0/0:0); DG(18:3(9Z,12Z,15Z)/18:1(11Z)/0:0); DG(18:3(9Z,12Z,15Z)/18:1(9Z)/0:0); DG(18:3(9Z,12Z,15Z)/18:2(9Z,12Z)/0:0); DG(18:3(9Z,12Z,15Z)/18:3(6Z,9Z,12Z)/0:0); DG(18:3(9Z,12Z,15Z)/18:3(9Z,12Z,15Z)/0:0)

Protein: 1-phosphatidylinositol 4,5-bisphosphate phosphodiesterase beta-1 (gene PLCB1, UniProt Q9NQ66, HMDBP00222, locus 20p12); also called PLC-154, PLC-I, PLC-beta-1, Phosphoinositide phospholipase C-beta-1, Phospholipase C-I, Phospholipase C-beta-1 (part 1 of 3)